One subsystem of 1911679.3 (emmamglass/ProbioticsAndWomensHealth), a genome-scale metabolic model of Veillonella infantium: 20 reactions and 22 genes.
The model file names no subsystems; reactions are grouped by the subsystem or pathway that their identifiers have in BiGG, VMH, KEGG or MetaCyc, so a group may be only a fragment of its pathway.
The model names genes by KEGG entries, such as vdn:NCTC11831_01193. These are probably homologs, not this organism's own genes.

reaction | equation | compartment | EC | gene rule | PMID
sedoheptulose 7-phosphate isomerase | Sedoheptulose7-phosphate ⇌ D-Glycero-D-manno-heptose7-phosphate | cytosol | 5.3.1.28 | vdn:NCTC11831_01193 | -
D-glycero-D-manno-heptose 7-phosphate kinase | D-Glycero-D-manno-heptose7-phosphate + ATP ⇌ D-Glycero-D-manno-heptose1-7-bisphosphate + ADP + H+ | cytosol | 2.7.1.167 | vdn:NCTC11831_01192 | -
D-Glycero-Beta-D-Manno-Heptose 1,7-Bisphosphate 7-Phosphohydrolase | H2O + D-Glycero-D-manno-heptose1-7-bisphosphate ⇌ Phosphate + D-Glycero-D-manno-heptose1-phosphate | cytosol | 3.1.3.82 | vdn:NCTC11831_01190 | -
D-glycero-D-manno-hepose 1-phosphate adenyltransferase | D-Glycero-D-manno-heptose1-phosphate + ATP → PPi + ADP-D-glycero-D-manno-heptose | cytosol | 2.7.7.70 | vdn:NCTC11831_01192 | -
ADP-D-glycero-D-manno-heptose 6-epimerase | ADP-D-glycero-D-manno-heptose ⇌ ADP-L-glycero-D-manno-heptose | cytosol | 5.1.3.20 | vdn:NCTC11831_01191 | -
D-glycero-alpha-D-manno-heptose 7-phosphate aldose-ketose-isomerase | Sedoheptulose7-phosphate ⇌ (5R)-5-[(1R)-1-hydroxy-2-(phosphonatooxy)ethyl]-alpha-D-lyxopyranose | cytosol | 5.3.1.28 | vdn:NCTC11831_01193 | -
D-Glycero-Alpha-D-Manno-Heptose 1,7-Bisphosphate 7-Phosphohydrolase | (5R)-5-[(1R)-1-hydroxy-2-(phosphonatooxy)ethyl]-1-O-phosphonato-alpha-D-lyxopyranose + H2O ⇌ 1-O-phosphonato-D-glycero-alpha-D-manno-heptopyranose + Phosphate | cytosol | 3.1.3.83 | vdn:NCTC11831_01190 | -
2-Dehydro-3-deoxy-D-octonate-8-phosphate | H2O + Phosphoenolpyruvate + D-Arabinose5-phosphate → Phosphate + 3-Deoxy-D-manno-octulosonate8-phosphate | cytosol | 2.5.1.55, 4.1.2.16 | vdn:NCTC11831_01398 | -
3-Deoxy-Manno-Octulosonate-8-Phosphatase | 3-Deoxy-D-manno-octulosonate8-phosphate + H2O → Phosphate + KDO | cytosol | 3.1.3.45 | era:ERE_05920 or vdn:NCTC11831_01396 | -
CTP:3-deoxy-D-manno-octulosonate cytidylyltransferase | KDO + CTP → CMP-KDO + PPi + H+ | cytosol | 2.7.7.38 | vdn:NCTC11831_01399 or lyj:FKV23_08795 | -
Cmp-3-Deoxy-D-Manno-Oct-2-Ulosonate:(Kdo)-Lipid Iva 3-Deoxy-D-Manno-Oct-2-Ulosonate Transferase | KDO-lipid IV(A) + CMP-KDO ⇌ kdo2-lipid iva + CMP + H+ | cytosol | 2.4.99.13 | vdn:NCTC11831_01401 or hhl:Halha_2401 or hor:Hore_18890 | -
LAUROYLACYLTRAN-RXN | kdo2-lipid iva + Dodecanoyl-ACP ⇌ Lauroyl-KDO2-lipid IV(A) + ACP | cytosol | 2.3.1.-, 2.3.1.241 | vpr:Vpar_0532 or vpr:Vpar_0546 | -
Endotoxin Synthesis (myristoyl transferase) | kdo2-lipid a + ACP ⇌ Lauroyl-KDO2-lipid IV(A) + Myristoyl-ACP | cytosol | 2.3.1.- | - | -
(3R)-3-Hydroxymyristoyl-[Acyl-Carrier Protein]:Udp-3-O-[(3R)-3-Hydroxymyristoyl]-Alpha-D-Glucosamine N-Acetyltransferase | UDP-2,3-bis(3-hydroxytetradecanoyl)glucosamine + ACP ⇌ UDP-3-O-(beta-hydroxymyristoyl)-D-glucosamine + HMA | cytosol | 2.3.1.191 | vdn:NCTC11831_01409 or tra:Trad_0316 | -
LpxC deacetylase | H2O + UDP-3-O-(beta-hydroxymyristoyl)-N-acetylglucosamine ⇌ Acetate + UDP-3-O-(beta-hydroxymyristoyl)-D-glucosamine | cytosol | 3.5.1.108 | vdn:NCTC11831_01407 | -
(R)-3-Hydroxytetradecanoly-[Acyl-Carrier-Protein]:Udp-N-Acetyl-Glucosamine 3-O-(3-Hydroxytetradecanoyl)Transferase | UDP-N-acetylglucosamine + H+ + HMA ⇌ UDP-3-O-(beta-hydroxymyristoyl)-N-acetylglucosamine + ACP | cytosol | 2.3.1.129 | vdn:NCTC11831_01405 | -
Cmp-3-Deoxy-D-Manno-Oct-2-Ulosonate:Lipid Iva 3-Deoxy-D-Manno-Oct-2-Ulosonate Transferase | CMP-KDO + Lipid IV(A) ⇌ KDO-lipid IV(A) + CMP + H+ | cytosol | 2.4.99.12 | vdn:NCTC11831_01401 or hhl:Halha_2401 or hor:Hore_18890 | -
Udp-2,3-Bis[(3R)-3-Hydroxymyristoyl]-Alpha-D-Glucosamine 2,3-Bis[(3R)-3-Hydroxymyristoyl]-Beta-D-Glucosaminyl 1-Phosphate Phosphohydrolase | UDP-2,3-bis(3-hydroxytetradecanoyl)glucosamine + H2O → Lipid X + 2 H+ + UMP | cytosol | 3.6.1.54 | - | -
Udp-2,3-Bis(3-Hydroxytetradecanoyl)Glucosamine:2,3-Bis-(3-Hydroxytetradecanoyl)-Alpha-D-Glucosaminyl-1-Phosphate 2,3-Bis(3-Hydroxytetradecanoyl)-Glucosaminyltransferase | UDP-2,3-bis(3-hydroxytetradecanoyl)glucosamine + Lipid X ⇌ Lipid A disaccharide + UDP | cytosol | 2.4.1.182 | hmc:HYPMC_2860 or vdn:NCTC11831_01403 or bacc:BRDCF_p905 | -
Lipid-A 4'-Kinase | Lipid A disaccharide + ATP ⇌ Lipid IV(A) + ADP + H+ | cytosol | 2.7.1.130 | vdn:NCTC11831_01400 | -

Subsystem: Lipopolysaccharide biosynthesis